Cardiolipin Biosynthesis CL(i-14:0/a-13:0/i-21:0/i-15:0) (SMP0061110, PW062061)

Organism: Homo sapiens
Category: Disease

Description
Cardiolipin (CL) is an important component of the inner mitochondrial membrane where it constitutes about 20% of the total lipid composition. It is essential for the optimal function of numerous enzymes that are involved in mitochondrial energy metabolism. (Wikipedia) Cardiolipin biosynthesis occurs mainly in the mitochondria, but there also exists an alternative synthesis route for CDP-diacylglycerol that takes place in the endoplasmic reticulum. This second route may supplement this pathway. All membrane-localized enzymes are coloured dark green in the image. First, dihydroxyacetone phosphate (or glycerone phosphate) from glycolysis is used by the cytosolic enzyme glycerol-3-phosphate dehydrogenase [NAD(+)] to synthesize sn-glycerol 3-phosphate. Second, the mitochondrial outer membrane enzyme glycerol-3-phosphate acyltransferase esterifies an acyl-group to the sn-1 position of sn-glycerol 3-phosphate to form 1-acyl-sn-glycerol 3-phosphate (lysophosphatidic acid or LPA). Third, the enzyme 1-acyl-sn-glycerol-3-phosphate acyltransferase converts LPA into phosphatidic acid (PA or 1,2-diacyl-sn-glycerol 3-phosphate) by esterifying an acyl-group to the sn-2 position of the glycerol backbone. PA is then transferred to the inner mitochondrial membrane to continue cardiolipin synthesis. Fourth, magnesium-dependent phosphatidate cytidylyltransferase catalyzes the conversion of PA into CDP-diacylglycerol. Fifth, CDP-diacylglycerol--glycerol-3-phosphate 3-phosphatidyltransferase synthesizes phosphatidylglycerophosphate (PGP). Sixth, phosphatidylglycerophosphatase and protein-tyrosine phosphatase dephosphorylates PGP to form phosphatidylglycerol (PG). Last, cardiolipin synthase catalyzes the synthesis of cardiolipin by transferring a phosphatidyl group from a second CDP-diacylglycerol to PG. It requires a divalent metal cation cofactor. Newly synthesized cardiolipins undergo remodeling, a process carried out by the enzyme tafazzin. A mutated tafazzin gene disrupts this post-synthetic remodeling and causes Barth syndrome (BTHS), an X-linked human disease (PMID: 16973164). BTHS patients seem to lack acyl specificity and consequently, many potential cardiolipin species can exist (PMID: 16226238).

Reactions
1. NADH + Dihydroxyacetone phosphate + Hydrogen Ion => NAD + Glycerol 3-phosphate; enzyme: Glycerol-3-phosphate dehydrogenase [NAD(+)], cytoplasmic (GPD1)
2. Isotetradecanoyl-CoA + Glycerol 3-phosphate => Coenzyme A + LPA(i-14:0/0:0); enzyme: Glycerol-3-phosphate acyltransferase 1, mitochondrial (GPAM)
3. LPA(i-14:0/0:0) + Anteisotridecanoyl-CoA => Coenzyme A + PA(i-14:0/a-13:0); enzyme: 1-acyl-sn-glycerol-3-phosphate acyltransferase epsilon (AGPAT5)
4. Cytidine triphosphate + PA(i-14:0/a-13:0) => CDP-DG(i-14:0/a-13:0) + Pyrophosphate; enzyme: Phosphatidate cytidylyltransferase 2 (CDS2); EC 2.7.7.41
5. CDP-DG(i-14:0/a-13:0) + Glycerol 3-phosphate => Cytidine monophosphate + PGP(i-14:0/a-13:0); enzyme: CDP-diacylglycerol--glycerol-3-phosphate 3-phosphatidyltransferase, mitochondrial (PGS1); EC 2.7.8.5
6. Water + PGP(i-14:0/a-13:0) => PG(i-14:0/a-13:0) + Phosphate; enzyme: Phosphatidylglycerophosphatase and protein-tyrosine phosphatase 1 (PTPMT1)
7. CDP-DG(i-21:0/i-15:0) + PG(i-14:0/a-13:0) => Cytidine monophosphate + CL(i-14:0/a-13:0/i-21:0/i-15:0); enzyme: Cardiolipin synthase (CRLS1)

Linked pathways
Glycolysis via Dihydroxyacetone phosphate

Proteins
Phosphatidate cytidylyltransferase 2 (CDS2, O95674); Cardiolipin synthase (CRLS1, Q9UJA2); CDP-diacylglycerol--glycerol-3-phosphate 3-phosphatidyltransferase, mitochondrial (PGS1, Q32NB8); Glycerol-3-phosphate acyltransferase 1, mitochondrial (GPAM, Q9HCL2); Glycerol-3-phosphate dehydrogenase [NAD(+)], cytoplasmic (GPD1, P21695); Phosphatidylglycerophosphatase and protein-tyrosine phosphatase 1 (PTPMT1, Q8WUK0); 1-acyl-sn-glycerol-3-phosphate acyltransferase epsilon (AGPAT5, Q9NUQ2)

Metabolites
Anteisotridecanoyl-CoA; CDP-DG(i-14:0/a-13:0); CDP-DG(i-21:0/i-15:0); CL(i-14:0/a-13:0/i-21:0/i-15:0); Coenzyme A; Cytidine monophosphate; Cytidine triphosphate; Dihydroxyacetone phosphate; Glycerol 3-phosphate; Hydrogen Ion; Isotetradecanoyl-CoA; LPA(i-14:0/0:0); NAD; NADH; PA(i-14:0/a-13:0); PG(i-14:0/a-13:0); PGP(i-14:0/a-13:0); Phosphate; Pyrophosphate; Water

References
PMID 16678169, PMID 21173190, PMID 22409430, PMID 18238778, PMID 16460752, PMID 24549054, PMID 7772607, PMID 14702039, PMID 17974005